BiGGr 562_63863: Cofactor and Prosthetic Group Metabolism
Organism: Escherichia coli (genome 562.63863)
5 reactions and 7 genes.
The model file names no subsystems; reactions are grouped by the subsystem or pathway that their identifiers have in BiGG, VMH, KEGG or MetaCyc, so a group may be only a fragment of its pathway.

reaction | equation | compartment | EC | gene rule | PMID
RBFSa_1: riboflavin synthase | 5-amino-6-(D-ribitylamino)uracil + (2S)-2-hydroxy-3-oxobutyl phosphate(2-) -> 6,7-dimethyl-8-(1-D-ribityl)lumazine + 2 H2O + phosphate | cytosol | - | AMNPINJH_03564 | -
PYDXK_1: pyridoxal kinase | ATP(4-) + pyridoxal -> ADP(3-) + hydron + pyridoxal 5'-phosphate(2-) | cytosol | - | AMNPINJH_01400 or AMNPINJH_02248 | -
SPODM_1: superoxide dismutase | 2 hydron + 2 superoxide -> hydrogen peroxide + dioxygen | cytosol | - | AMNPINJH_04466 or AMNPINJH_02227 | -
HETZK_1: hydroxyethylthiazole kinase | 5-(2-hydroxyethyl)-4-methylthiazole + ATP(4-) -> 4-methyl-5-(2-phosphonatooxyethyl)thiazole(2-) + ADP(3-) + hydron | cytosol | - | AMNPINJH_01709 | -
PPNCL2_1: phosphopantothenate-cysteine ligase | (R)-4'-phosphonatopantothenate(3-) + CTP(4-) + L-cysteine zwitterion -> N-[(R)-4-phosphonatopantothenoyl]-L-cysteinate(3-) + cytidine 5'-monophosphate(2-) + hydron + diphosphate(3-) | cytosol | - | AMNPINJH_00148 | -